AGORA2 Streptococcus agalactiae GB00914: Pentose phosphate pathway
Organism: Streptococcus agalactiae GB00914
17 reactions and 32 genes.

1. Deoxyribokinase (DRBK), EC 2.7.1.15
   ATP + 2-deoxy-D-ribose → 2-deoxy-D-ribose 5-phosphate(2-) + ADP + proton  (cytosol)
   Genes: SAG0357_RS112650 or WP_000065857.1

2. 2-Deoxy-D-ribose-5-phosphate acetaldehyde-lyase (DRPAr), EC 4.1.2.4
   2-deoxy-D-ribose 5-phosphate(2-) ⇌ Acetaldehyde + Glyceraldehyde 3-phosphate  (cytosol)
   Genes: SAG0357_RS112690

3. 2-dehydro-3-deoxy-D-gluconate-6-phosphate (EDA_R), EC 4.1.2.14
   2-Dehydro-3-deoxy-D-gluconate 6-phosphate ⇌ Glyceraldehyde 3-phosphate + Pyruvate  (cytosol)
   Genes: 1154948.3.735_1.peg

4. Transaldolase (TALA), EC 2.2.1.2
   Glyceraldehyde 3-phosphate + Sedoheptulose 7-phosphate ⇌ D-Erythrose 4-phosphate + D-Fructose 6-phosphate  (cytosol)
   Genes: 1154948.3.1151_41.peg or 1154948.3.1228_41.peg

5. Sedoheptulose 1,7-bisphosphate D-glyceraldehyde-3-phosphate-lyase (FBA3), EC 4.1.2.13
   Sedoheptulose 1,7-bisphosphate ⇌ Dihydroxyacetone phosphate + D-Erythrose 4-phosphate  (cytosol)
   Genes: SAG0357_RS112610

6. Transketolase (TKT2), EC 2.2.1.1
   D-Erythrose 4-phosphate + D-xylulose 5-phosphate(2-) ⇌ D-Fructose 6-phosphate + Glyceraldehyde 3-phosphate  (cytosol)
   Genes: 1154948.3.1099_43.peg or 1154948.3.1100_44.peg or 1154948.3.1150_42.peg or 1154948.3.1377_42.peg

7. Transketolase (TKT1), EC 2.2.1.1
   alpha-D-Ribose 5-phosphate + D-xylulose 5-phosphate(2-) ⇌ Glyceraldehyde 3-phosphate + Sedoheptulose 7-phosphate  (cytosol)
   Genes: 1154948.3.1099_43.peg or 1154948.3.1100_44.peg or 1154948.3.1150_42.peg or 1154948.3.1377_42.peg

8. ATPSedoheptulose 7-phosphate 1-phosphotransferase (PFK_3), EC 2.7.1.11
   ATP + Sedoheptulose 7-phosphate → ADP + proton + Sedoheptulose 1,7-bisphosphate  (cytosol)
   Genes: SAG0357_RS115820 or SAG0357_RS114420

9. 2-Deoxy-D-Ribose 1-Phosphate 1, 5-Phosphomutase Ec:5.4.2.7 (r0570)
   2-Deoxy-D-ribose 1-phosphate ⇌ 2-deoxy-D-ribose 5-phosphate(2-)  (cytosol)
   Genes: SAG0357_RS116955 or WP_000077201.1 or WP_000077221.1 or WP_000077202.1 or SAG0357_RS112685 or SAG0357_RS120115

10. ATP:Sedoheptulose 1-Phosphotransferase (HMR_9800), EC 2.7.1.3
   Sedoheptulose + ATP ⇌ Sedoheptulose 1-phosphate + ADP + proton  (cytosol)
   Genes: SAG0357_RS115775

11. Phosphopentomutase (PPM), EC 5.4.2.-, 5.4.2.2, 5.4.2.7
   alpha-D-Ribose 1-phosphate ⇌ alpha-D-Ribose 5-phosphate  (cytosol)
   Genes: WP_000077201.1 or WP_000077221.1 or SAG0357_RS116955 or WP_000077202.1 or SAG0357_RS120115 or SAG0357_RS112685

12. Phosphoribosylpyrophosphate Synthetase (PRPPS), EC 2.7.6.1
   ATP + alpha-D-Ribose 5-phosphate ⇌ AMP + proton + 5-Phospho-alpha-D-ribose 1-diphosphate  (cytosol)
   Genes: SAG0357_RS118315 or SAG0357_RS115370

13. Ribokinase (RBK), EC 2.7.1.15
   ATP + D-ribose → ADP + proton + alpha-D-Ribose 5-phosphate  (cytosol)
   Genes: WP_000065857.1 or SAG0357_RS112650

14. D-Ribulokinase (RBK_D), EC 2.7.1.47
   ATP + D-ribulose → ADP + proton + D-ribulose 5-phosphate(2-)  (cytosol)
   Genes: WP_000280417.1 or SAG0357_RS116260

15. Ribulose 5-Phosphate 3-Epimerase (RPE), EC 5.1.3.1
   D-ribulose 5-phosphate(2-) ⇌ D-xylulose 5-phosphate(2-)  (cytosol)
   Genes: (SAG0357_RS114665 or WP_000106178.1 or SAG0357_RS114865) or (SAG0357_RS120030 or WP_000139158.1)

16. D-Xylulose 5-phosphate D-glyceraldehyde-3-phosphate-lyase (XU5PG3PL), EC 4.1.2.22
   hydrogenphosphate + D-xylulose 5-phosphate(2-) → Acetyl phosphate + Glyceraldehyde 3-phosphate + Water  (cytosol)
   Genes: SAG0357_RS114555 or WP_001288405.1

17. Xylulokinase (XYLK), EC 2.7.1.17
   ATP + D-xylulose → ADP + proton + D-xylulose 5-phosphate(2-)  (cytosol)
   Genes: SAG0357_RS114535

Genes: SAG0357_RS112650, WP_000065857.1, SAG0357_RS112690, 1154948.3.735_1.peg, SAG0357_RS112610, SAG0357_RS115775, SAG0357_RS115820, SAG0357_RS114420, WP_000077201.1, WP_000077221.1, SAG0357_RS116955, WP_000077202.1, SAG0357_RS120115, SAG0357_RS112685, SAG0357_RS118315, SAG0357_RS115370, WP_000280417.1, SAG0357_RS116260, SAG0357_RS114665, WP_000106178.1, SAG0357_RS114865, SAG0357_RS120030, WP_000139158.1, 1154948.3.1151_41.peg, 1154948.3.1228_41.peg, 1154948.3.1099_43.peg, 1154948.3.1100_44.peg, 1154948.3.1150_42.peg, 1154948.3.1377_42.peg, SAG0357_RS114555, WP_001288405.1, SAG0357_RS114535